137 (SBRG/bigg_models): Lysine Metabolism
Organism: an organism or community that the file does not name
3 reactions and 3 genes.

1. Piperideine dehydrogenase, EC 1.5.1
   2 H2O + NAD+ + Piperideine -> 5-Aminopentanoate + NADH + H+  (cytosol)
   Genes: ECNA114_3206

2. Glutarate-semialdehyde:NAD+ oxidoreductase, EC 1.2.1.20
   H2O + 5-Oxopentanoate + NAD+ <-> NADH + 2 H+ + Glutarate  (cytosol)
   Genes: ECNA114_2692

3. Glutaryl-CoA synthetase, EC 6.2.1.6
   CoA + ATP + Glutarate -> Phosphate + Glutaryl-CoA + ADP  (cytosol)
   Genes: ECNA114_0664